# Cardiolipin Biosynthesis CL(a-13:0/i-14:0/i-19:0/i-17:0)[rac] (SMP0500063)

Organism: Mus musculus
Category: Metabolite Pathway / Metabolic

## Reactions among these elements
1. Dihydroxyacetone phosphate + NADH => Glycerol 3-phosphate + NAD; catalysed by Glycerol-3-phosphate dehydrogenase [NAD(+)], cytoplasmic (Gpd1)
2. Anteisotridecanoyl-CoA + Glycerol 3-phosphate => Coenzyme A + LysoPA(a-13:0/0:0); catalysed by Glycerol-3-phosphate acyltransferase
3. LysoPA(a-13:0/0:0) + Isotetradecanoyl-CoA => PA(a-13:0/i-14:0) + Coenzyme A; catalysed by 1-Acyl-sn-glycerol-3-phosphate acyltransferase epsilon
4. Cytidine triphosphate + PA(a-13:0/i-14:0) => Pyrophosphate + CDP-DG(a-13:0/i-14:0); catalysed by Phosphatidate cytidylyltransferase 2
5. CDP-DG(a-13:0/i-14:0) + Glycerol 3-phosphate => PGP(a-13:0/i-14:0) + Cytidine monophosphate; catalysed by CDP-diacylglycerol--glycerol-3-phosphate 3-phosphatidyltransferase, mitochondrial

## Proteins
Glycerol-3-phosphate dehydrogenase [NAD(+)], cytoplasmic (Gpd1, P13707); Glycerol-3-phosphate dehydrogenase [NAD(+)], cytoplasmic (Gpd1, Q5DTS5); 1-Acyl-sn-glycerol-3-phosphate acyltransferase epsilon (Agpat5, Q9D1E8); 1-acyl-sn-glycerol-3-phosphate acyltransferase epsilon (Agpat5, Q8CGN6); Phosphatidate cytidylyltransferase 2 (Cds2, Q99L43); Phosphatidate cytidylyltransferase 2 (Cds2, Q6NSU1); CDP-diacylglycerol--glycerol-3-phosphate 3-phosphatidyltransferase, mitochondrial (Pgs1, Q8BHF7); CDP-diacylglycerol--glycerol-3-phosphate 3-phosphatidyltransferase, mitochondrial (Pgs1, Q8R4R7); Phosphatidylglycerophosphatase and protein-tyrosine phosphatase 1 (Ptpmt1, Q66GT5); Phosphatidylglycerophosphatase and protein-tyrosine phosphatase 1 (Ptpmt1, Q9D622); Glycerol-3-phosphate acyltransferase; Cardiolipin synthase

## Genes in the diagram
Gpam, Crls1

## Metabolites
Anteisotridecanoyl-CoA; CDP-DG(a-13:0/i-14:0); CDP-DG(i-19:0/i-17:0); Coenzyme A; Cytidine monophosphate; Cytidine triphosphate; Dihydroxyacetone phosphate; Glycerol 3-phosphate; Hydrogen Ion; Isotetradecanoyl-CoA; LysoPA(a-13:0/0:0); NAD; NADH; PA(a-13:0/i-14:0); PG(16:0/16:0); PGP(a-13:0/i-14:0); Phosphate; Pyrophosphate; Water

## Description
Cardiolipin (CL) is an important component of the inner mitochondrial membrane where it constitutes about 20% of the total lipid composition. It is essential for the optimal function of numerous enzymes that are involved in mitochondrial energy metabolism (Wikipedia). Cardiolipin biosynthesis occurs mainly in the mitochondria, but there also exists an alternative synthesis route for CDP-diacylglycerol that takes place in the endoplasmic reticulum. This second route may supplement this pathway. All membrane-localized enzymes are coloured dark green in the image. First, dihydroxyacetone phosphate (or glycerone phosphate) from glycolysis is used by the cytosolic enzyme glycerol-3-phosphate dehydrogenase [NAD(+)] to synthesize sn-glycerol 3-phosphate. Second, the mitochondrial outer membrane enzyme glycerol-3-phosphate acyltransferase esterifies an acyl-group to the sn-1 position of sn-glycerol 3-phosphate to form 1-acyl-sn-glycerol 3-phosphate (lysophosphatidic acid or LPA). Third, the enzyme 1-acyl-sn-glycerol-3-phosphate acyltransferase converts LPA into phosphatidic acid (PA or 1,2-diacyl-sn-glycerol 3-phosphate) by esterifying an acyl-group to the sn-2 position of the glycerol backbone. PA is then transferred to the inner mitochondrial membrane to continue cardiolipin synthesis. Fourth, magnesium-dependent phosphatidate cytidylyltransferase catalyzes the conversion of PA into CDP-diacylglycerol. Fifth, CDP-diacylglycerol--glycerol-3-phosphate 3-phosphatidyltransferase synthesizes phosphatidylglycerophosphate (PGP). Sixth, phosphatidylglycerophosphatase and protein-tyrosine phosphatase dephosphorylates PGP to form phosphatidylglycerol (PG). Last, cardiolipin synthase catalyzes the synthesis of cardiolipin by transferring a phosphatidyl group from a second CDP-diacylglycerol to PG. It requires a divalent metal cation cofactor.

## References
PMID 3027100, PMID 3755721, PMID 3015943, PMID 1721057, PMID 16682971, PMID 16141072